Pathway: Sulfur cycle - Neisseria animaloris
KEGG pathway nani01320
Organism: Neisseria animaloris (Prokaryotes > Bacteria > Betaproteobacteria > Neisseria)
Genes are placed on KEGG's reference pathway by orthology. The organism may not use every step.
Class: Pathway map

Sulfur is one of the six most common chemical elements CHNOPS that constitute living organisms. This map shows a biogeochemical cycle of sulfur compounds and how different microorganisms are responsible for chemical transformations under different environments including atmospheric, hydrospheric and lithospheric environments. Details of chemical reactions and responsible enzymes are shown in map00920 for Sulfur metabolism. Here chemical transformations are represented by KEGG modules, including sulfur reduction from elemental sulfur to hydrogen sulfide by sulfur-reducing bacteria and archaea, sulfide oxidation from hydrogen sulfide to elemental sulfur by sulfur-oxidizing phototrophs, sulfur oxidataion from thiosulfate to sulfate by sulfur-oxidizing chemotrophs, dissimilatory sulfate reduction by sulfate-reducing bacteria and archaea, and assimilatory sulfate reduction by both prokaryotes and eukaryotes excluding animals.

Assimilatory sulfate reduction, sulfate => H2S (module M00176, partly present):
Step 1: Sulfate => Adenylyl sulfate. ATP + Sulfate <=> Diphosphate + Adenylyl sulfate (R00529, EC 2.7.7.4). Catalysed by sulfate adenylyltransferase subunit 1: cysN (NCTC12227_00618); sulfate adenylyltransferase subunit 2: cysD (NCTC12227_00920).
Step 2: Adenylyl sulfate => 3'-Phosphoadenylyl sulfate. Reaction R00509. No gene is listed for this step.
Step 3: 3'-Phosphoadenylyl sulfate => Sulfite. Thioredoxin + 3'-Phosphoadenylyl sulfate <=> Thioredoxin disulfide + Sulfite + Adenosine 3',5'-bisphosphate (R02021, EC 1.8.4.8). Catalysed by phosphoadenosine phosphosulfate reductase: cysH (NCTC12227_00615).
Step 4: Sulfite => Hydrogen sulfide. Hydrogen sulfide + 3 NADP+ + 3 H2O <=> Sulfite + 3 NADPH + 3 H+ (R00858, EC 1.8.1.2). Catalysed by sulfite reductase (NADPH) flavoprotein alpha-component: cysJ (NCTC12227_00752); sulfite reductase (NADPH) hemoprotein beta-component: cysI (NCTC12227_01235).

Further reactions:
Thiosulfate => Tetrathionate. 2 Thiosulfate + 2 Ferricytochrome c <=> Tetrathionate + 2 Ferrocytochrome c (R00029, EC 1.8.2.2). Catalysed by thiosulfate dehydrogenase: NCTC12227_01124.
Hydrogen sulfide => L-Cysteine. O-Acetyl-L-serine + Hydrogen sulfide <=> L-Cysteine + Acetate (R00897, EC 2.5.1.47). Catalysed by cysteine synthase: cysK (NCTC12227_00890).

Modules complete in this genome:
Cysteine biosynthesis, serine => cysteine (M00021)
